Phosphatidylethanolamine Biosynthesis PE(20:3(5Z,8Z,11Z)/18:1(11Z)) (PW133145)

Organism: Mus musculus
Category: Metabolic
Propagated by homology from PW016368

Summary:
Phosphatidylethanolamines (PE) are a class of phospholipids that incorporate a phosphoric acid headgroup into a diacylglycerol backbone. They are the second most abundant phospholipid in eukaryotic cell membranes, and contrary to phosphatidylcholine, it is concentrated with phosphatidylserine in the cell membrane's inner leaflet. In Homo sapiens, there exist two phosphatidylethanolamine biosynthesis pathways. In the visualization, all enzymes that are dark green in colour are membrane-localized. The first pathway synthesizes phosphatidylethanolamine from ethanolamine via the Kennedy pathway. First, the cytosol-localized enzyme choline/ethanolamine kinase catalyzes the conversion of choline into phosphocholine. Second, choline-phosphate cytidylyltransferase, localized to the endoplasmic reticulum membrane, catalyzes the conversion of phosphocholine to CDP-choline. Last, choline/ethanolaminephosphotransferase catalyzes phosphatidylcholine biosynthesis from CDP-choline. It requires either magnesium or manganese ions as cofactors. Phosphatidylethanolamine is also synthesized from phosphatidylserine at the mitochondrial inner membrane by phosphatidylserine decarboxylase. Phosphatidylserine, itself, is synthesized using a base-exchange reaction with phosphatidylcholine. This reaction is catalyzed by phosphatidylserine synthase which is located in the endoplasmic reticulum membrane.

Reactions among these elements:
1. Ethanolamine + Adenosine triphosphate => O-Phosphoethanolamine + Adenosine diphosphate + Hydrogen Ion; catalyst: Choline/ethanolamine kinase (Chka)
2. Cytidine triphosphate + O-Phosphoethanolamine => Pyrophosphate + CDP-ethanolamine; catalyst: Ethanolamine-phosphate cytidylyltransferase (Pcyt2)
3. CDP-ethanolamine + DG(20:3(5Z,8Z,11Z)/18:1(11Z)/0:0) => Cytidine monophosphate + PE(20:3(5Z,8Z,11Z)/18:1(11Z)); catalyst: Choline/ethanolaminephosphotransferase
4. PC(20:3(5Z,8Z,11Z)/18:1(11Z)) + L-Serine => Choline + PS(20:3(5Z,8Z,11Z)/18:1(11Z)); catalyst: Phosphatidylserine synthase
5. PS(20:3(5Z,8Z,11Z)/18:1(11Z)) => PE(20:3(5Z,8Z,11Z)/18:1(11Z)) + Carbon dioxide; catalyst: Phosphatidylserine decarboxylase

Proteins:
Ethanolamine-phosphate cytidylyltransferase (Pcyt2, Q922E4)

Metabolites:
Adenosine diphosphate; Adenosine triphosphate; Carbon dioxide; CDP-ethanolamine; Choline; Cytidine monophosphate; Cytidine triphosphate; DG(20:3(5Z,8Z,11Z)/18:1(11Z)/0:0); Ethanolamine; Hydrogen Ion; L-Serine; O-Phosphoethanolamine; PC(20:3(5Z,8Z,11Z)/18:1(11Z)); PE(20:3(5Z,8Z,11Z)/18:1(11Z)); Phosphatidylcholine; PS(20:3(5Z,8Z,11Z)/18:1(11Z)); Pyrophosphate